Tyrosine metabolism in Parvularcula bermudensis (strain ATCC BAA-594 / HTCC2503 / KCTC 12087)
Subsystem of Path2Models BMID000000141572, a genome-scale metabolic model of Parvularcula bermudensis (strain ATCC BAA-594 / HTCC2503 / KCTC 12087). It holds 17 reactions and 13 genes.
The model assigns no subsystems; reactions are grouped by the KEGG pathway of their KEGG reaction, so a group may be only a fragment of its pathway. Arrows are two-way because the pipeline did not curate directions.

- 2 H(+) + succinate(2-) + NADPH <=> 4-oxobutanoate + H2O + NADP(+) in the intracellular. Succinate-semialdehyde:NADP+ oxidoreductase (EC 1.2.1.16, 1.2.1.79), encoded by PB2503_04757 or PB2503_12789 or MetaCyc_GI0G_861_MONOMER. KEGG R00714.
- 2 H(+) + NADH(2-) + succinate(2-) <=> 4-oxobutanoate + H2O + NAD(+) in the intracellular. Succinate-semialdehyde:NAD+ oxidoreductase (EC 1.2.1.16, 1.2.1.24), encoded by PB2503_04757 or PB2503_12789. KEGG R00713.
- 3,4-dihydroxyphenylethyleneglycol + NAD(+) <=> H(+) + NADH(2-) + 3,4-dihydroxymandelaldehyde in the intracellular. 3,4-dihydroxyphenylethyleneglycol:NAD+ oxidoreductase (EC 1.1.1.1), encoded by PB2503_03837 or MetaCyc_GI0G_2088_MONOMER. KEGG R04880.
- H(+) + H2O + dioxygen + noradrenaline <=> H(+) + NH4(+) + 3,4-dihydroxymandelaldehyde + hydrogen peroxide in the intracellular. 4-[(1R)-2-Amino-1-hydroxyethyl]-1,2-benzenediol:oxygen oxidoreductase(deaminating)(flavin-containing) (EC 1.4.3.4), encoded by PB2503_05507 or MetaCyc_GI0G_1590_MONOMER. KEGG R02532.
- H2O + R-adrenaline + dioxygen <=> 3,4-dihydroxymandelaldehyde + hydrogen peroxide + methylammonium in the intracellular. 4-[(1R)-1-Hydroxy-2-(methylamino)ethyl]-1,2-benzenediol:oxygen oxidoreductase(deaminating)(flavin-containing) (EC 1.4.3.4), encoded by PB2503_05507 or MetaCyc_GI0G_1590_MONOMER. KEGG R02919.
- H(+) + H(+) + NADH(2-) + 3,4-dihydroxymandelate <=> 3,4-dihydroxymandelaldehyde + H2O + NAD(+) in the intracellular. 3,4-Dihydroxymandelaldehyde:NAD+ oxidoreductase (EC 1.2.1.3, 1.2.1.5), encoded by MetaCyc_GI0G_2464_MONOMER. KEGG R04882.
- 2 H(+) + NADH(2-) + vanillylmandelate <=> 3-methoxy-4-hydroxyphenylglycolaldehyde + H2O + NAD(+) in the intracellular. 3-Methoxy-4-hydroxyphenylglycolaldehyde:NAD+ oxidoreductase (EC 1.2.1.3, 1.2.1.5), encoded by MetaCyc_GI0G_2464_MONOMER. KEGG R04891.
- H2O + dioxygen + L-Normetanephrine <=> NH4(+) + 3-methoxy-4-hydroxyphenylglycolaldehyde + hydrogen peroxide in the intracellular. L-Normetanephrine:oxygen oxidoreductase (deaminating) (copper-containing) (EC 1.4.3.4), encoded by PB2503_05507 or MetaCyc_GI0G_1590_MONOMER. KEGG R04893.
- H(+) + H2O + dioxygen + Metanephrine <=> H(+) + 3-methoxy-4-hydroxyphenylglycolaldehyde + hydrogen peroxide + methylammonium in the intracellular. L-Metanephrine:oxygen oxidoreductase (deaminating) (flavin-containing) (EC 1.4.3.4), encoded by PB2503_05507 or MetaCyc_GI0G_1590_MONOMER. KEGG R04894.
- H2O + dopamine + dioxygen <=> 3,4-dihydroxyphenylacetaldehyde + NH4(+) + hydrogen peroxide in the intracellular. 4-(2-Aminoethyl)-1,2-benzenediol:oxygen oxidoreductase(deaminating)(flavin-containing) (EC 1.4.3.21, 1.4.3.4, 1.4.3.6, 1.4.9.2), encoded by PB2503_05507 or MetaCyc_GI0G_1590_MONOMER. KEGG R04300.
- 2 H(+) + NADH(2-) + (3,4-dihydroxyphenyl)acetate <=> 3,4-dihydroxyphenylacetaldehyde + H2O + NAD(+) in the intracellular. 3,4-Dihydroxyphenylacetaldehyde:NAD+ oxidoreductase (EC 1.2.1.29, 1.2.1.3, 1.2.1.5), encoded by MetaCyc_GI0G_2464_MONOMER. KEGG R03300.
- H(+) + NADH(2-) + (4-hydroxyphenyl)acetaldehyde <=> 2-(4-hydroxyphenyl)ethanol + NAD(+) in the intracellular. 4-Hydroxyphenylethanol:NAD+ oxidoreductase (EC 1.1.1.1, 1.1.1.90), encoded by MetaCyc_GI0G_2088_MONOMER. KEGG R04304.
- H2O + 3-methoxytyramine + dioxygen <=> NH4(+) + hydrogen peroxide + (4-hydroxy-3-methoxyphenyl)acetaldehyde in the intracellular. 3-Methoxytyramine:oxygen oxidoreductase (deaminating) (copper-containing) (EC 1.4.3.4), encoded by PB2503_05507. KEGG R04890.
- H2O + dioxygen + tyramine <=> NH4(+) + hydrogen peroxide + (4-hydroxyphenyl)acetaldehyde in the intracellular. Tyramine:oxygen oxidoreductase(deaminating)(flavin-containing) (EC 1.4.3.21, 1.4.3.22, 1.4.3.4, 1.4.3.6, 1.4.9.2), encoded by PB2503_05507. KEGG R02382.
- H(+) + H2O + dioxygen + L-tyrosine zwitterion <=> H(+) + NH4(+) + 3-(4-hydroxyphenyl)pyruvate + hydrogen peroxide in the intracellular. L-Tyrosine:oxygen oxidoreductase (deaminating) (EC 1.4.3.2), encoded by PB2503_00807 or PB2503_02802 or PB2503_07814 or PB2503_08454. KEGG R00729.
- 2-oxoglutarate + L-tyrosine zwitterion <=> 3-(4-hydroxyphenyl)pyruvate + L-glutamate in the intracellular. L-tyrosine:2-oxoglutarate aminotransferase (EC 2.6.1.1, 2.6.1.5, 2.6.1.57, 2.6.1.9), encoded by PB2503_00807 or PB2503_02802 or PB2503_08454 or PB2503_07814 or MetaCyc_GI0G_1465_MONOMER. KEGG R00734.
- pyruvate + L-tyrosine zwitterion <=> 3-(4-hydroxyphenyl)pyruvate + L-alanine zwitterion in the intracellular. L-tyrosine:pyruvate aminotransferase (EC 2.6.1.58), encoded by PB2503_00807 or PB2503_02802 or PB2503_07814 or PB2503_08454. KEGG R09254.

Genes: PB2503_04757, PB2503_12789, MetaCyc_GI0G_861_MONOMER, PB2503_05507, MetaCyc_GI0G_1590_MONOMER, PB2503_03837, MetaCyc_GI0G_2088_MONOMER, PB2503_00807, PB2503_02802, PB2503_08454, PB2503_07814, MetaCyc_GI0G_1465_MONOMER, MetaCyc_GI0G_2464_MONOMER